Path2Models BMID000000142004: Biosynthesis of vancomycin group antibiotics
Organism: Mycobacterium leprae (strain TN)
1 reaction and 1 gene.
The model assigns no subsystems; reactions are grouped by the KEGG pathway of their KEGG reaction, so a group may be only a fragment of its pathway. Arrows are two-way because the pipeline did not curate directions.

1. dTDPglucose 4,6-hydro-lyase, EC 4.2.1.46
   H2O + dTDP-4-dehydro-6-deoxy-alpha-D-glucose ⇌ dTDP-alpha-D-glucose  (intracellular)
   Genes: ML1964
   KEGG R06513